One subsystem of pfal_GV (Chenmengpin/computational-biology), a genome-scale metabolic model of Plasmodium falciparum 3D7: 21 reactions and 24 genes.

1. glycerol-3-phosphate dehydrogenase (NAD), EC 1.1.1.8, 1.1.1.94
   Glycerol3-phosphate + Nicotinamideadeninedinucleotide <-> Dihydroxyacetonephosphate + H+ + Nicotinamideadeninedinucleotide-reduced  (cytosol)
   Genes: PF3D7_1216200

2. glycerol-3-phosphate dehydrogenase (NAD), apicoplast
   Dihydroxyacetonephosphate + H+ + Nicotinamideadeninedinucleotide-reduced <-> Glycerol3-phosphate + Nicotinamideadeninedinucleotide  (apicoplast)
   Genes: G3PDH [PF3D7_1114800]

3. nitrate reductase (NADPH), mitochondrial
   H+ + Nicotinamideadeninedinucleotidephosphate-reduced + Nitrate -> H2O + Nicotinamideadeninedinucleotidephosphate + Nitrite  (mitochondria)
   Genes: PF3D7_1367500

4. biotin-[acetyl-CoA-carboxylase] ligase, EC 6.2.1.11, 6.3.4.10, 6.3.4.11
   Biotin + ATP + H+ -> biotinyl-5-AMP(1-) + Diphosphate  (cytosol)
   Genes: HCS2 [PF3D7_1460000] or ACC [PF3D7_1469600]

5. stearoyl-CoA desaturase (n-C18:0CoA -> n-C18:1CoA), EC 1.14.19.1
   H+ + Nicotinamideadeninedinucleotidephosphate-reduced + O2 + Stearoyl-CoA(n-C18:0CoA) -> 2 H2O + Nicotinamideadeninedinucleotidephosphate + Octadecenoyl-CoA(n-C18:1CoA)  (cytosol)
   Genes: SCD [PF3D7_0511200] and PF3D7_1367500 and PF3D7_1232300

6. fatty-acid--CoA ligase (tetradecanoate)
   ATP + CoenzymeA + tetradecanoate(n-C14:0) -> AMP + Diphosphate + Tetradecanoyl-CoA(n-C14:0CoA)  (cytosol)
   Genes: (ACS4 [PF3D7_1372400]) or (ACS5 [PF3D7_0731600]) or (PF3D7_1477900) or (ACS1a [PF3D7_1479000]) or (ACS9 [PF3D7_0215000]) or (ACS8 [PF3D7_0215300]) or (ACS2 [PF3D7_0301000]) or (ACS6 [PF3D7_0401900]) or (ACS10 [PF3D7_0525100]) or (ACS12 [PF3D7_0619500]) or (ACS11 [PF3D7_1238800]) or (ACS3 [PF3D7_1253400]) or (ACS7 [PF3D7_1200700]) or (PF3D7_0605900)

7. fatty-acyl-CoA synthase (n-C16:0CoA), EC 2.3.1.86
   3 H+ + Malonyl-CoA + 2 Nicotinamideadeninedinucleotidephosphate-reduced + Tetradecanoyl-CoA(n-C14:0CoA) -> CO2 + CoenzymeA + H2O + 2 Nicotinamideadeninedinucleotidephosphate + Palmitoyl-CoA(n-C16:0CoA)  (cytosol)
   Genes: ELO3 [PF3D7_0920000] or PF3D7_0605900 or PF3D7_0109300

8. C160 fatty acid activation
   ATP + CoenzymeA + Hexadecanoate(n-C16:0) -> AMP + Palmitoyl-CoA(n-C16:0CoA) + Diphosphate  (cytosol)
   Genes: (ACS4 [PF3D7_1372400]) or (ACS5 [PF3D7_0731600]) or (PF3D7_1477900) or (ACS1a [PF3D7_1479000]) or (ACS9 [PF3D7_0215000]) or (ACS8 [PF3D7_0215300]) or (ACS2 [PF3D7_0301000]) or (ACS6 [PF3D7_0401900]) or (ACS10 [PF3D7_0525100]) or (ACS12 [PF3D7_0619500]) or (ACS11 [PF3D7_1238800]) or (ACS3 [PF3D7_1253400]) or (ACS7 [PF3D7_1200700]) or (PF3D7_0605900)

9. fatty-acyl-CoA synthase (n-C18:0CoA), EC 2.3.1.86
   3 H+ + Malonyl-CoA + 2 Nicotinamideadeninedinucleotidephosphate-reduced + Palmitoyl-CoA(n-C16:0CoA) -> CO2 + CoenzymeA + H2O + 2 Nicotinamideadeninedinucleotidephosphate + Stearoyl-CoA(n-C18:0CoA)  (cytosol)
   Genes: ELO3 [PF3D7_0920000] or PF3D7_0605900 or PF3D7_0109300

10. C180 fatty acid activation
   ATP + CoenzymeA + octadecanoate(n-C18:0) -> AMP + Diphosphate + Stearoyl-CoA(n-C18:0CoA)  (cytosol)
   Genes: (ACS4 [PF3D7_1372400]) or (ACS5 [PF3D7_0731600]) or (PF3D7_1477900) or (ACS1a [PF3D7_1479000]) or (ACS9 [PF3D7_0215000]) or (ACS8 [PF3D7_0215300]) or (ACS2 [PF3D7_0301000]) or (ACS6 [PF3D7_0401900]) or (ACS10 [PF3D7_0525100]) or (ACS12 [PF3D7_0619500]) or (ACS11 [PF3D7_1238800]) or (ACS3 [PF3D7_1253400]) or (ACS7 [PF3D7_1200700]) or (PF3D7_0605900)

11. C181 fatty acid activation
   ATP + CoenzymeA + octadecenoate(n-C18:1) -> AMP + Octadecenoyl-CoA(n-C18:1CoA) + Diphosphate  (cytosol)
   Genes: (ACS4 [PF3D7_1372400]) or (ACS5 [PF3D7_0731600]) or (PF3D7_1477900) or (ACS1a [PF3D7_1479000]) or (ACS9 [PF3D7_0215000]) or (ACS8 [PF3D7_0215300]) or (ACS2 [PF3D7_0301000]) or (ACS6 [PF3D7_0401900]) or (ACS10 [PF3D7_0525100]) or (ACS12 [PF3D7_0619500]) or (ACS11 [PF3D7_1238800]) or (ACS3 [PF3D7_1253400]) or (ACS7 [PF3D7_1200700]) or (PF3D7_0605900)

12. fatty-acid--CoA ligase
   ATP + CoenzymeA + linoleicacid(allcisC18:2)n-6 -> AMP + linoleiccoenzymeA + Diphosphate  (cytosol)
   Genes: (ACS4 [PF3D7_1372400]) or (ACS5 [PF3D7_0731600]) or (PF3D7_1477900) or (ACS1a [PF3D7_1479000]) or (ACS9 [PF3D7_0215000]) or (ACS8 [PF3D7_0215300]) or (ACS2 [PF3D7_0301000]) or (ACS6 [PF3D7_0401900]) or (ACS10 [PF3D7_0525100]) or (ACS12 [PF3D7_0619500]) or (ACS11 [PF3D7_1238800]) or (ACS3 [PF3D7_1253400]) or (ACS7 [PF3D7_1200700]) or (PF3D7_0605900)

13. arachidonic acid activation
   arachidonicacid + ATP + CoenzymeA -> AMP + C20:4-CoA + Diphosphate  (cytosol)
   Genes: (ACS4 [PF3D7_1372400]) or (ACS5 [PF3D7_0731600]) or (PF3D7_1477900) or (ACS1a [PF3D7_1479000]) or (ACS9 [PF3D7_0215000]) or (ACS8 [PF3D7_0215300]) or (ACS2 [PF3D7_0301000]) or (ACS6 [PF3D7_0401900]) or (ACS10 [PF3D7_0525100]) or (ACS12 [PF3D7_0619500]) or (ACS11 [PF3D7_1238800]) or (ACS3 [PF3D7_1253400]) or (ACS7 [PF3D7_1200700]) or (PF3D7_0605900)

14. 1-acylglycerol-3-phosphate O-acyltransferase 1 (C18:0, C20:4)
   lysophosphatidicacid(plasmodium,C18:0) + C20:4-CoA -> phosphatidicacid(plasmodium,C18:0,C20:4) + CoenzymeA  (cytosol)
   Genes: LPAAT [PF3D7_1444300]

15. Long-chain-fatty-acid-CoA ligase
   octanoate n C80 + ATP + CoenzymeA -> Octanoyl CoA n C80CoA + AMP + Diphosphate  (cytosol)
   Genes: (ACS4 [PF3D7_1372400]) or (ACS5 [PF3D7_0731600]) or (PF3D7_1477900) or (ACS1a [PF3D7_1479000]) or (ACS9 [PF3D7_0215000]) or (ACS8 [PF3D7_0215300]) or (ACS2 [PF3D7_0301000]) or (ACS6 [PF3D7_0401900]) or (ACS10 [PF3D7_0525100]) or (ACS12 [PF3D7_0619500]) or (ACS11 [PF3D7_1238800]) or (ACS3 [PF3D7_1253400]) or (ACS7 [PF3D7_1200700]) or (PF3D7_0605900)

16. Long-chain-fatty-acid-CoA ligase
   Decanoate n C100 + ATP + CoenzymeA -> Decanoyl CoA n C100CoA + AMP + Diphosphate  (cytosol)
   Genes: (ACS4 [PF3D7_1372400]) or (ACS5 [PF3D7_0731600]) or (PF3D7_1477900) or (ACS1a [PF3D7_1479000]) or (ACS9 [PF3D7_0215000]) or (ACS8 [PF3D7_0215300]) or (ACS2 [PF3D7_0301000]) or (ACS6 [PF3D7_0401900]) or (ACS10 [PF3D7_0525100]) or (ACS12 [PF3D7_0619500]) or (ACS11 [PF3D7_1238800]) or (ACS3 [PF3D7_1253400]) or (ACS7 [PF3D7_1200700]) or (PF3D7_0605900)

17. Long-chain-fatty-acid-CoA ligase
   Dodecanoate n C120 + ATP + CoenzymeA -> Dodecanoyl CoA n C120CoA + AMP + Diphosphate  (cytosol)
   Genes: (ACS4 [PF3D7_1372400]) or (ACS5 [PF3D7_0731600]) or (PF3D7_1477900) or (ACS1a [PF3D7_1479000]) or (ACS9 [PF3D7_0215000]) or (ACS8 [PF3D7_0215300]) or (ACS2 [PF3D7_0301000]) or (ACS6 [PF3D7_0401900]) or (ACS10 [PF3D7_0525100]) or (ACS12 [PF3D7_0619500]) or (ACS11 [PF3D7_1238800]) or (ACS3 [PF3D7_1253400]) or (ACS7 [PF3D7_1200700]) or (PF3D7_0605900)

18. Long-chain-fatty-acid-CoA ligase
   tetradecenoate n C141 + ATP + CoenzymeA -> Tetradecenoyl CoA n C141CoA + AMP + Diphosphate  (cytosol)
   Genes: (ACS4 [PF3D7_1372400]) or (ACS5 [PF3D7_0731600]) or (PF3D7_1477900) or (ACS1a [PF3D7_1479000]) or (ACS9 [PF3D7_0215000]) or (ACS8 [PF3D7_0215300]) or (ACS2 [PF3D7_0301000]) or (ACS6 [PF3D7_0401900]) or (ACS10 [PF3D7_0525100]) or (ACS12 [PF3D7_0619500]) or (ACS11 [PF3D7_1238800]) or (ACS3 [PF3D7_1253400]) or (ACS7 [PF3D7_1200700]) or (PF3D7_0605900)

19. Long-chain-fatty-acid-CoA ligase
   Hexadecenoate n C161 + ATP + CoenzymeA -> Hexadecenoyl CoA n C161CoA + AMP + Diphosphate  (cytosol)
   Genes: (ACS4 [PF3D7_1372400]) or (ACS5 [PF3D7_0731600]) or (PF3D7_1477900) or (ACS1a [PF3D7_1479000]) or (ACS9 [PF3D7_0215000]) or (ACS8 [PF3D7_0215300]) or (ACS2 [PF3D7_0301000]) or (ACS6 [PF3D7_0401900]) or (ACS10 [PF3D7_0525100]) or (ACS12 [PF3D7_0619500]) or (ACS11 [PF3D7_1238800]) or (ACS3 [PF3D7_1253400]) or (ACS7 [PF3D7_1200700]) or (PF3D7_0605900)

20. lignoceric acid activation
   LignocericacidortetracosanoicacidC24:0 + ATP + CoenzymeA -> C24:4-CoA9Z,12Z,15Z,18Z-tetracosatetraenoyl-CoA + AMP + Diphosphate  (cytosol)
   Genes: (ACS4 [PF3D7_1372400]) or (ACS5 [PF3D7_0731600]) or (PF3D7_1477900) or (ACS1a [PF3D7_1479000]) or (ACS9 [PF3D7_0215000]) or (ACS8 [PF3D7_0215300]) or (ACS2 [PF3D7_0301000]) or (ACS6 [PF3D7_0401900]) or (ACS10 [PF3D7_0525100]) or (ACS12 [PF3D7_0619500]) or (ACS11 [PF3D7_1238800]) or (ACS3 [PF3D7_1253400]) or (ACS7 [PF3D7_1200700]) or (PF3D7_0605900)

21. 1-acylglycerol-3-phosphate O-acyltransferase 1 (C16:0, C20:4)
   lysophosphatidicacid(plasmodium,C16:0) + C20:4-CoA -> phosphatidicacid(plasmodium,C16:0,C20:4) + CoenzymeA  (cytosol)
   Genes: LPAAT [PF3D7_1444300]

Subsystem: Fatty acid synthesis